phaeogem Ectocarpus sp2 MALE: glycolysis III (from glucose)
Organism: Ectocarpus
11 reactions and 52 genes.

1. 2-Phospho-D-glycerate hydro-lyase (2PGADEHYDRAT-RXN)
   2-phospho-D-glycerate <-> phosphoenolpyruvate + H2O  (cytosol)
   Genes: (Ecto_sp2_M_contig4162_10171_1) or (Ecto_sp2_M_contig1280_2048_1)

2. ATP:pyruvate O2-phosphotransferase (PEPDEPHOS-RXN)
   H+ + phosphoenolpyruvate + ADP -> pyruvate + ATP  (cytosol)
   Genes: (Ecto_sp2_M_contig256_7120_1) or (Ecto_sp2_M_contig12917_2137_1) or (Ecto_sp2_M_contig345_8962_1) or (Ecto_sp2_M_contig22244_6227_1)

3. 2-Phospho-D-glycerate 2,3-phosphomutase (3PGAREARR-RXN)
   2-phospho-D-glycerate <-> 3-phospho-D-glycerate  (cytosol)
   Genes: (Ecto_sp2_M_contig300_8123_1) or (Ecto_sp2_M_contig14093_2867_1) or (Ecto_sp2_M_contig8073_15074_1) or (Ecto_sp2_M_contig1616_3926_1) or (Ecto_sp2_M_contig5977_12744_1) or (Ecto_sp2_M_contig2214_6196_1) or (Ecto_sp2_M_contig387_9702_1) or (Ecto_sp2_M_contig2587_7191_1) or (Ecto_sp2_M_contig2537_7057_1)

4. ATP:3-phospho-D-glycerate 1-phosphotransferase (PHOSGLYPHOS-RXN)
   3-phospho-D-glycerate + ATP <-> 3-phospho-D-glyceroyl phosphate + ADP  (cytosol)
   Genes: (Ecto_sp2_M_contig881_15790_1) or (Ecto_sp2_M_contig3007_8141_1) or (Ecto_sp2_M_contig5391_11950_1) or (Ecto_sp2_M_contig822_15201_1) or (Ecto_sp2_M_contig338_8839_1) or (Ecto_sp2_M_contig1234_1732_1) or (Ecto_sp2_M_contig1010_93_1) or (Ecto_sp2_M_contig1010_93_1 and Ecto_sp2_M_contig338_8839_1) or (Ecto_sp2_M_contig881_15790_1 and Ecto_sp2_M_contig1627_3978_1) or (Ecto_sp2_M_contig1627_3978_1) or (Ecto_sp2_M_contig1234_1733_1) or (Ecto_sp2_M_contig1234_1733_1 and Ecto_sp2_M_contig1234_1732_1)

5. D-Glyceraldehyde-3-phosphate:NAD+ oxidoreductase(phosphorylating) (GAPOXNPHOSPHN-RXN)
   D-glyceraldehyde 3-phosphate + phosphate + NAD+ <-> H+ + 3-phospho-D-glyceroyl phosphate + NADH  (cytosol)
   Genes: (Ecto_sp2_M_contig6237_13072_1) or (Ecto_sp2_M_contig13446_2456_1) or (Ecto_sp2_M_contig1047_375_1) or (Ecto_sp2_M_contig16083_3896_1) or (Ecto_sp2_M_contig16083_3896_1 and Ecto_sp2_M_contig13446_2456_1)

6. 2-Phospho-D-glycerate 2,3-phosphomutase (RXN-15513)
   2-phospho-D-glycerate <-> 3-phospho-D-glycerate  (cytosol)
   Genes: (Ecto_sp2_M_contig2214_6196_1 and Ecto_sp2_M_contig2587_7192_1 and Ecto_sp2_M_contig2214_6197_1) or (Ecto_sp2_M_contig2214_6197_1) or (Ecto_sp2_M_contig784_14840_1) or (Ecto_sp2_M_contig2537_7057_1) or (Ecto_sp2_M_contig784_14841_1) or (Ecto_sp2_M_contig8073_15074_1) or (Ecto_sp2_M_contig2214_6196_1) or (Ecto_sp2_M_contig784_14840_1 and Ecto_sp2_M_contig784_14841_1) or (Ecto_sp2_M_contig2587_7191_1) or (Ecto_sp2_M_contig5977_12744_1) or (Ecto_sp2_M_contig5495_12097_1) or (Ecto_sp2_M_contig2214_6196_1 and Ecto_sp2_M_contig2214_6197_1) or (Ecto_sp2_M_contig2587_7192_1)

7. ATP:D-glucose 6-phosphotransferase (GLUCOKIN-RXN)
   D-glucopyranose + ATP -> D-glucopyranose 6-phosphate + ADP + H+  (cytosol)
   Genes: (Ecto_sp2_M_contig4908_11258_1) or (Ecto_sp2_M_contig2671_7387_1) or (Ecto_sp2_M_contig932_16252_1) or (Ecto_sp2_M_contig1446_3087_1) or (Ecto_sp2_M_contig8246_15231_1) or (Ecto_sp2_M_contig6449_13345_1) or (Ecto_sp2_M_contig2671_7387_1 and Ecto_sp2_M_contig4908_11258_1)

8. beta-D-Glucose 6-phosphate ketol-isomerase (PGLUCISOM-RXN)
   α-D-glucose 6-phosphate <-> β-D-fructofuranose 6-phosphate  (cytosol)
   Genes: (Ecto_sp2_M_contig8525_15536_1) or (Ecto_sp2_M_contig5460_12044_1)

9. 6-phosphofructokinase (6PFRUCTPHOS-RXN)
   ATP + β-D-fructofuranose 6-phosphate -> H+ + ADP + β-D-fructofuranose 1,6-bisphosphate  (cytosol)
   Genes: (Ecto_sp2_M_contig741_14418_1) or (Ecto_sp2_M_contig2645_7324_1) or (Ecto_sp2_M_contig7789_14784_1)

10. 1,6-Diphosphofructose aldolase (F16ALDOLASE-RXN)
   β-D-fructofuranose 1,6-bisphosphate <-> D-glyceraldehyde 3-phosphate + glycerone phosphate  (cytosol)
   Genes: (Ecto_sp2_M_contig257_7147_1) or (Ecto_sp2_M_contig9674_16564_1) or (Ecto_sp2_M_contig43_10369_1) or (Ecto_sp2_M_contig803_15026_1) or (Ecto_sp2_M_contig14586_3144_1) or (Ecto_sp2_M_contig7096_14100_1) or (Ecto_sp2_M_contig1244_1791_1)

11. D-Glyceraldehyde-3-phosphate ketol-isomerase (TRIOSEPISOMERIZATION-RXN)
   D-glyceraldehyde 3-phosphate <-> glycerone phosphate  (cytosol)
   Genes: (Ecto_sp2_M_contig8308_15298_1) or (Ecto_sp2_M_contig881_15790_1 and Ecto_sp2_M_contig1627_3978_1) or (Ecto_sp2_M_contig1010_93_1 and Ecto_sp2_M_contig338_8839_1) or (Ecto_sp2_M_contig6237_13072_1)